One subsystem of bin_4_operams (gzampieri/coco_paper), a genome-scale metabolic model of an organism or community that the file does not name: 81 reactions and 25 genes.
The model file names no subsystems; reactions are grouped by the subsystem or pathway that their identifiers have in BiGG, VMH, KEGG or MetaCyc, so a group may be only a fragment of its pathway.

1. Adenylate kinase, EC 2.7.4.3
   AMP + ATP <-> 2 ADP  (cytosol)
   Genes: bin_4_operams__1_51

2. Adentylate kinase (GTP), EC 2.7.4.4
   AMP + GTP <-> ADP + GDP  (cytosol)
   Genes: bin_4_operams__1_134 or bin_4_operams__1_51

3. ATP amine hydrolysis (spontaneous), EC 3.5.4.18
   ATP + H+ + H2O -> ITP + Ammonium  (cytosol)
   Genes: none (spontaneous)

4. Adentylate kinase (ITP)
   AMP + ITP <-> ADP + IDP  (cytosol)
   Genes: bin_4_operams__1_51

5. Nucleoside-triphosphatase (ITP), EC 3.6.1.5
   H2O + ITP -> H+ + IDP + Phosphate  (cytosol)
   Genes: bin_4_operams__2_81

6. Nucleoside triphosphate pyrophosphorylase (itp), EC 3.6.1.8
   H2O + ITP -> H+ + IMP + Diphosphate  (cytosol)
   Genes: bin_4_operams__2_79

7. 5'-nucleotidase (IMP), EC 3.1.3.5
   H2O + IMP -> Inosine + Phosphate  (cytosol)
   Genes: bin_4_operams__6_31

8. Purine-nucleoside phosphorylase (Inosine), EC 2.4.2.15
   Inosine + Phosphate <-> Hypoxanthine + Alpha-D-Ribose 1-phosphate  (cytosol)
   Genes: bin_4_operams__11_13 or bin_4_operams__6_53

9. Hypoxanthine phosphoribosyltransferase (Hypoxanthine), EC 2.4.2.8
   Hypoxanthine + 5-Phospho-alpha-D-ribose 1-diphosphate -> IMP + Diphosphate  (cytosol)
   Genes: bin_4_operams__11_12

10. Purine-nucleoside phosphorylase (Deoxyinosine), EC 2.4.2.4
   Deoxyinosine + Phosphate <-> 2-Deoxy-D-ribose 1-phosphate + Hypoxanthine  (cytosol)
   Genes: bin_4_operams__6_53

11. Deoxyuridine phosphorylase, EC 2.4.2.4
   Deoxyuridine + Phosphate <-> 2-Deoxy-D-ribose 1-phosphate + Uracil  (cytosol)
   Genes: bin_4_operams__6_53

12. Purine-nucleoside phosphorylase (Deoxyadenosine), EC 2.4.2.1
   Deoxyadenosine + Phosphate <-> 2-Deoxy-D-ribose 1-phosphate + Adenine  (cytosol)
   Genes: bin_4_operams__11_13 or bin_4_operams__6_53

13. Purine-nucleoside phosphorylase (Deoxyguanosine), EC 2.4.2.4
   Deoxyguanosine + Phosphate <-> 2-Deoxy-D-ribose 1-phosphate + Guanine  (cytosol)
   Genes: bin_4_operams__11_13 or bin_4_operams__6_53

14. Guanine phosphoribosyltransferase, EC 2.4.2.8
   Guanine + 5-Phospho-alpha-D-ribose 1-diphosphate -> GMP + Diphosphate  (cytosol)
   Genes: bin_4_operams__14_35

15. Guanylate kinase (GMP:ATP), EC 2.7.4.8
   ATP + GMP <-> ADP + GDP  (cytosol)
   Genes: bin_4_operams__1_134

16. 5'-nucleotidase (GMP), EC 3.1.3.5
   GMP + H2O -> Guanosine + Phosphate  (cytosol)
   Genes: bin_4_operams__6_31

17. Purine-nucleoside phosphorylase (Guanosine), EC 2.4.2.15
   Guanosine + Phosphate <-> Guanine + Alpha-D-Ribose 1-phosphate  (cytosol)
   Genes: bin_4_operams__11_13 or bin_4_operams__6_53

18. Purine-nucleoside phosphorylase (Adenosine), EC 2.4.2.1
   Adenosine + Phosphate <-> Adenine + Alpha-D-Ribose 1-phosphate  (cytosol)
   Genes: bin_4_operams__11_13 or bin_4_operams__6_53

19. Adenine phosphoribosyltransferase, EC 2.4.2.8
   Adenine + 5-Phospho-alpha-D-ribose 1-diphosphate -> AMP + Diphosphate  (cytosol)
   Genes: bin_4_operams__14_35

20. Purine-nucleoside phosphorylase (Xanthosine), EC 2.4.2.1
   Phosphate + Xanthosine <-> Alpha-D-Ribose 1-phosphate + Xanthine  (cytosol)
   Genes: bin_4_operams__6_53

21. Xanthine phosphoribosyltransferase, EC 2.4.2.8
   5-Phospho-alpha-D-ribose 1-diphosphate + Xanthine -> Diphosphate + Xanthosine 5'-phosphate  (cytosol)
   Genes: bin_4_operams__11_12

22. 5'-nucleotidase (XMP), EC 3.1.3.5
   H2O + Xanthosine 5'-phosphate -> Phosphate + Xanthosine  (cytosol)
   Genes: bin_4_operams__6_31

23. Dihydrouracil dehydrogenase (NAD), EC 1.3.1.1
   5,6-dihydrouracil + Nicotinamide adenine dinucleotide <-> H+ + Nicotinamide adenine dinucleotide - reduced + Uracil  (cytosol)

24. Uracil phosphoribosyltransferase, EC 2.4.2.9
   5-Phospho-alpha-D-ribose 1-diphosphate + Uracil -> Diphosphate + UMP  (cytosol)
   Genes: bin_4_operams__5_56

25. 5'-nucleotidase (UMP), EC 3.1.3.5
   H2O + UMP -> Phosphate + Uridine  (cytosol)
   Genes: bin_4_operams__4_36 or bin_4_operams__6_31

26. Uridine kinase  ATPUridine, EC 2.7.1.48
   ATP + Uridine -> ADP + H+ + UMP  (cytosol)
   Genes: bin_4_operams__2_131

27. UMP kinase, EC 2.7.4.4
   ATP + UMP <-> ADP + UDP  (cytosol)
   Genes: bin_4_operams__2_5 or bin_4_operams__5_11

28. Uridine kinase (GTP:Uridine), EC 2.7.1.48
   GTP + Uridine -> GDP + H+ + UMP  (cytosol)
   Genes: bin_4_operams__2_131

29. Cytidylate kinase (CMP), EC 2.7.4.25
   ATP + CMP <-> ADP + CDP  (cytosol)
   Genes: bin_4_operams__2_5 or bin_4_operams__5_11

30. Nucleoside-diphosphate kinase (ATP:CDP), EC 2.7.4.6
   ATP + CDP <-> ADP + CTP  (cytosol)
   Genes: bin_4_operams__16_25

31. Nucleoside-triphosphatase (CTP), EC 3.6.1.5
   CTP + H2O -> CDP + H+ + Phosphate  (cytosol)
   Genes: bin_4_operams__2_81

32. Ribonucleoside-diphosphate reductase (CDP), EC 1.17.4.1
   CDP + Reduced thioredoxin -> DCDP + H2O + Oxidized thioredoxin  (cytosol)
   Genes: bin_4_operams__17_13

33. Cytidylate kinase (dCMP), EC 2.7.4.25
   ATP + DCMP <-> ADP + DCDP  (cytosol)
   Genes: bin_4_operams__2_5 or bin_4_operams__5_11

34. Nucleoside-diphosphate kinase (ATP:dCDP), EC 2.7.4.6
   ATP + DCDP <-> ADP + DCTP  (cytosol)
   Genes: bin_4_operams__16_25

35. Nucleoside triphosphate pyrophosphorylase (dctp), EC 3.6.1.65
   DCTP + H2O -> DCMP + H+ + Diphosphate  (cytosol)
   Genes: bin_4_operams__14_32

36. Ribonucleoside-diphosphate reductase (CDP) (glutaredoxin)
   CDP + Glutaredoxin (reduced) -> DCDP + Glutaredoxin (oxidized) + H2O  (cytosol)
   Genes: bin_4_operams__8_16

37. Nucleoside triphosphate pyrophosphorylase (ctp), EC 3.6.1.8
   CTP + H2O -> CMP + H+ + Diphosphate  (cytosol)
   Genes: bin_4_operams__14_32

38. Ribonucleoside triphosphate reductase  CTP, EC 1.17.4.2
   CTP + Reduced thioredoxin -> DCTP + H2O + Oxidized thioredoxin  (cytosol)
   Genes: bin_4_operams__3_35

39. Deoxyadenosine deaminase, EC 3.5.4.4
   Deoxyadenosine + H+ + H2O -> Deoxyinosine + Ammonium  (cytosol)

40. Deoxycytidine deaminase, EC 3.5.4.5
   Deoxycytidine + H+ + H2O -> Deoxyuridine + Ammonium  (cytosol)
   Genes: bin_4_operams__3_4

41. Diguanylate cyclase
   2 GTP -> 2 Diphosphate + Cyclic diguanosine monophosphate  (cytosol)
   Genes: bin_4_operams__18_8 or bin_4_operams__2_51 or bin_4_operams__2_52

42. GTP amine hydrolysis (spontaneous)
   GTP + H+ + H2O -> Ammonium + XTP  (cytosol)
   Genes: none (spontaneous)

43. Nucleoside triphosphate pyrophosphorylase (xtp), EC 3.6.1.66
   H2O + XTP -> H+ + Diphosphate + Xanthosine 5'-phosphate  (cytosol)
   Genes: bin_4_operams__2_79

44. Linear diguanylate phosphodiesterase
   H2O + 5-Phosphoguanylyl(3->5)guanosine -> 2 GMP + H+  (cytosol)

45. Nucleoside-diphosphate kinase (ATP:GDP), EC 2.7.4.6
   ATP + GDP <-> ADP + GTP  (cytosol)
   Genes: bin_4_operams__16_25

46. Nucleoside-diphosphate kinase (ATP:UDP), EC 2.7.4.6
   ATP + UDP <-> ADP + UTP  (cytosol)
   Genes: bin_4_operams__16_25

47. Nucleoside triphosphate pyrophosphorylase (utp), EC 3.6.1.8
   H2O + UTP -> H+ + Diphosphate + UMP  (cytosol)
   Genes: bin_4_operams__14_32

48. Ribonucleoside triphosphate reductase  UTP, EC 1.17.4.2
   Reduced thioredoxin + UTP -> DUTP + H2O + Oxidized thioredoxin  (cytosol)
   Genes: bin_4_operams__3_35

49. DUTP diphosphatase, EC 3.6.1.23
   DUTP + H2O -> DUMP + H+ + Diphosphate  (cytosol)
   Genes: bin_4_operams__14_32

50. 5'-nucleotidase (dUMP), EC 3.1.3.89
   DUMP + H2O -> Deoxyuridine + Phosphate  (cytosol)
   Genes: bin_4_operams__4_36

51. Uridylate kinase (dUMP), EC 2.7.4.9
   ATP + DUMP <-> ADP + DUDP  (cytosol)
   Genes: bin_4_operams__2_5 or bin_4_operams__5_11

52. Nucleoside-diphosphate kinase (ATP:dUDP), EC 2.7.4.6
   ATP + DUDP <-> ADP + DUTP  (cytosol)
   Genes: bin_4_operams__16_25

53. Nicotinate-nucleotide adenylyltransferase, EC 2.7.7.18
   ATP + H+ + Nicotinate D-ribonucleotide <-> Deamino-NAD+ + Diphosphate  (cytosol)
   Genes: bin_4_operams__14_21

54. 5'-nucleotidase (CMP), EC 3.1.3.91
   CMP + H2O -> Cytidine + Phosphate  (cytosol)
   Genes: bin_4_operams__6_31

55. Cytidine deaminase, EC 3.5.4.5
   Cytidine + H+ + H2O -> Ammonium + Uridine  (cytosol)
   Genes: bin_4_operams__3_4

56. Cytidine kinase (GTP), EC 2.7.1.48
   Cytidine + GTP -> CMP + GDP + H+  (cytosol)
   Genes: bin_4_operams__2_131

57. 5'-nucleotidase (AMP), EC 3.1.3.5
   AMP + H2O -> Adenosine + Phosphate  (cytosol)
   Genes: bin_4_operams__6_31

58. Adenosine deaminase, EC 3.5.4.4
   Adenosine + H+ + H2O -> Inosine + Ammonium  (cytosol)
   Genes: bin_4_operams__1_41

59. Adenosine kinase, EC 2.7.1.74
   Adenosine + ATP -> ADP + AMP + H+  (cytosol)
   Genes: bin_4_operams__1_51

60. Nucleoside-triphosphatase (GTP), EC 3.6.5.6
   GTP + H2O -> GDP + H+ + Phosphate  (cytosol)
   Genes: bin_4_operams__2_81

61. Nucleoside triphosphate pyrophosphorylase (gtp), EC 3.6.1.8
   GTP + H2O -> GMP + H+ + Diphosphate  (cytosol)
   Genes: bin_4_operams__14_32

62. Nucleoside triphosphate pyrophosphorylase (atp), EC 3.6.1.8
   ATP + H2O -> AMP + H+ + Diphosphate  (cytosol)
   Genes: bin_4_operams__14_32

63. Ribonucleoside-diphosphate reductase (ADP), EC 1.17.4.1
   ADP + Reduced thioredoxin -> DADP + H2O + Oxidized thioredoxin  (cytosol)
   Genes: bin_4_operams__17_13

64. Deoxyadenylate kinase, EC 2.7.4.3
   ATP + DAMP <-> ADP + DADP  (cytosol)
   Genes: bin_4_operams__1_51

65. Nucleoside-diphosphate kinase (ATP:dADP), EC 2.7.4.6
   ATP + DADP <-> ADP + DATP  (cytosol)
   Genes: bin_4_operams__16_25

66. Nucleoside triphosphate pyrophosphorylase (datp), EC 3.6.1.19
   DATP + H2O -> DAMP + H+ + Diphosphate  (cytosol)
   Genes: bin_4_operams__14_32

67. Ribonucleoside-diphosphate reductase (ADP) (glutaredoxin)
   ADP + Glutaredoxin (reduced) -> DADP + Glutaredoxin (oxidized) + H2O  (cytosol)
   Genes: bin_4_operams__8_16

68. Ribonucleoside-diphosphate reductase (GDP), EC 1.17.4.1
   GDP + Reduced thioredoxin -> DGDP + H2O + Oxidized thioredoxin  (cytosol)
   Genes: bin_4_operams__17_13

69. Deoxyguanylate kinase (dGMP:ATP), EC 2.7.4.8
   ATP + DGMP <-> ADP + DGDP  (cytosol)

70. Nucleoside-diphosphate kinase (ATP:dGDP), EC 2.7.4.6
   ATP + DGDP <-> ADP + DGTP  (cytosol)
   Genes: bin_4_operams__16_25

71. Nucleoside triphosphate pyrophosphorylase (dgtp), EC 3.6.1.19
   DGTP + H2O -> DGMP + H+ + Diphosphate  (cytosol)
   Genes: bin_4_operams__14_32

72. Ribonucleoside-diphosphate reductase (GDP) (glutaredoxin)
   GDP + Glutaredoxin (reduced) -> DGDP + Glutaredoxin (oxidized) + H2O  (cytosol)
   Genes: bin_4_operams__8_16

73. Ribonucleoside-diphosphate reductase (UDP), EC 1.17.4.1
   Reduced thioredoxin + UDP -> DUDP + H2O + Oxidized thioredoxin  (cytosol)
   Genes: bin_4_operams__17_13

74. Ribonucleoside-diphosphate reductase (UDP) (glutaredoxin)
   Glutaredoxin (reduced) + UDP -> DUDP + Glutaredoxin (oxidized) + H2O  (cytosol)
   Genes: bin_4_operams__8_16

75. Ribonucleoside triphosphate reductase  ATP, EC 1.17.4.2
   ATP + Reduced thioredoxin -> DATP + H2O + Oxidized thioredoxin  (cytosol)
   Genes: bin_4_operams__3_35

76. Ribonucleoside triphosphate reductase  GTP, EC 1.17.4.2
   GTP + Reduced thioredoxin -> DGTP + H2O + Oxidized thioredoxin  (cytosol)
   Genes: bin_4_operams__3_35

77. DTMP kinase, EC 2.7.4.9
   ATP + DTMP <-> ADP + DTDP  (cytosol)

78. Nucleoside-diphosphate kinase (ATP:dTDP), EC 2.7.4.6
   ATP + DTDP <-> ADP + DTTP  (cytosol)
   Genes: bin_4_operams__16_25

79. Nucleoside triphosphate pyrophosphorylase (dttp), EC 3.6.1.19
   DTTP + H2O -> DTMP + H+ + Diphosphate  (cytosol)
   Genes: bin_4_operams__14_32

80. 5'-nucleotidase (dTMP), EC 3.1.3.89
   DTMP + H2O -> Phosphate + Thymidine  (cytosol)
   Genes: bin_4_operams__4_36

81. Thymidine kinase (ATP:thymidine), EC 2.7.1.21
   ATP + Thymidine -> ADP + DTMP + H+  (cytosol)

Genes: bin_4_operams__1_41, bin_4_operams__1_51, bin_4_operams__1_134, bin_4_operams__14_35, bin_4_operams__3_4, bin_4_operams__2_131, bin_4_operams__2_5, bin_4_operams__5_11, bin_4_operams__18_8, bin_4_operams__2_51, bin_4_operams__2_52, bin_4_operams__6_53, bin_4_operams__14_32, bin_4_operams__11_12, bin_4_operams__16_25, bin_4_operams__14_21, bin_4_operams__4_36, bin_4_operams__6_31, bin_4_operams__2_81, bin_4_operams__2_79, bin_4_operams__11_13, bin_4_operams__17_13, bin_4_operams__8_16, bin_4_operams__3_35, bin_4_operams__5_56

Subsystem: Nucleotide Salvage Pathway